Cardiolipin Biosynthesis CL(8:0/10:0/22:0/i-22:0) (SMP0226484)

Organism: Homo sapiens
Category: Metabolite Pathway / Metabolic

Description
Cardiolipin (CL) is an important component of the inner mitochondrial membrane where it constitutes about 20% of the total lipid composition. It is essential for the optimal function of numerous enzymes that are involved in mitochondrial energy metabolism (Wikipedia). Cardiolipin biosynthesis occurs mainly in the mitochondria, but there also exists an alternative synthesis route for CDP-diacylglycerol that takes place in the endoplasmic reticulum. This second route may supplement this pathway. All membrane-localized enzymes are coloured dark green in the image. First, dihydroxyacetone phosphate (or glycerone phosphate) from glycolysis is used by the cytosolic enzyme glycerol-3-phosphate dehydrogenase [NAD(+)] to synthesize sn-glycerol 3-phosphate. Second, the mitochondrial outer membrane enzyme glycerol-3-phosphate acyltransferase esterifies an acyl-group to the sn-1 position of sn-glycerol 3-phosphate to form 1-acyl-sn-glycerol 3-phosphate (lysophosphatidic acid or LPA). Third, the enzyme 1-acyl-sn-glycerol-3-phosphate acyltransferase converts LPA into phosphatidic acid (PA or 1,2-diacyl-sn-glycerol 3-phosphate) by esterifying an acyl-group to the sn-2 position of the glycerol backbone. PA is then transferred to the inner mitochondrial membrane to continue cardiolipin synthesis. Fourth, magnesium-dependent phosphatidate cytidylyltransferase catalyzes the conversion of PA into CDP-diacylglycerol. Fifth, CDP-diacylglycerol--glycerol-3-phosphate 3-phosphatidyltransferase synthesizes phosphatidylglycerophosphate (PGP). Sixth, phosphatidylglycerophosphatase and protein-tyrosine phosphatase dephosphorylates PGP to form phosphatidylglycerol (PG). Last, cardiolipin synthase catalyzes the synthesis of cardiolipin by transferring a phosphatidyl group from a second CDP-diacylglycerol to PG. It requires a divalent metal cation cofactor.

References
PMID 16678169, PMID 21173190, PMID 22409430, PMID 18238778, PMID 16460752, PMID 24549054, PMID 7772607, PMID 14702039, PMID 17974005